A KEGG organism pathway
Organism: Salmonella enterica subsp. enterica serovar Heidelberg CFSAN002069 (Prokaryotes > Bacteria > Enterobacteria > Salmonella)
Genes are placed on KEGG's reference pathway by orthology. The organism may not use every step.
Only part of this genome's gene assignments is listed here.

## Reaction sequence 1
1) L-Aspartate => Iminoaspartate. L-Aspartate + Oxygen <=> Iminoaspartate + Hydrogen peroxide (R00481, EC 1.4.3.16). Catalysed by L-aspartate oxidase: CFSAN002069_18830.
2) Iminoaspartate => Quinolinate. Quinolinate + 2 H2O + Orthophosphate <=> Iminoaspartate + Glycerone phosphate (R04292, EC 2.5.1.72). Catalysed by quinolinate synthase: CFSAN002069_05060.
3) Quinolinate => Nicotinate D-ribonucleotide. Nicotinate D-ribonucleotide + Diphosphate + CO2 <=> Quinolinate + 5-Phospho-alpha-D-ribose 1-diphosphate (R03348, EC 2.4.2.19). Catalysed by nicotinate-nucleotide pyrophosphorylase (carboxylating): CFSAN002069_08495.
4) Nicotinate D-ribonucleotide <=> Deamino-NAD+. ATP + Nicotinate D-ribonucleotide <=> Diphosphate + Deamino-NAD+ (R03005, EC 2.7.7.1, 2.7.7.18). Catalysed by nicotinate-nucleotide adenylyltransferase: CFSAN002069_05615; HTH-type transcriptional regulator, transcriptional repressor of NAD biosynthesis genes: CFSAN002069_09300.
5) Deamino-NAD+ => NAD+. ATP + Deamino-NAD+ + Ammonia <=> AMP + Diphosphate + NAD+ (R00189, EC 6.3.1.5). Catalysed by NAD+ synthase: nadE (CFSAN002069_02455).

## Further reactions
- Succinate semialdehyde => Succinate. Succinate semialdehyde + NAD+ + H2O <=> Succinate + NADH + H+ (R00713, EC 1.2.1.16, 1.2.1.24). Catalysed by succinate-semialdehyde dehydrogenase / glutarate-semialdehyde dehydrogenase: CFSAN002069_09600, gabD (CFSAN002069_18315); succinate-semialdehyde dehydrogenase: CFSAN002069_01370.
- Succinate semialdehyde => Succinate. Succinate semialdehyde + NADP+ + H2O <=> Succinate + NADPH + H+ (R00714, EC 1.2.1.16, 1.2.1.79). Catalysed by succinate-semialdehyde dehydrogenase / glutarate-semialdehyde dehydrogenase: CFSAN002069_09600, gabD; succinate-semialdehyde dehydrogenase: CFSAN002069_01370.
- Nicotinate D-ribonucleotide <=> Nicotinate. Nicotinate D-ribonucleotide + Diphosphate + ADP + Orthophosphate <=> Nicotinate + 5-Phospho-alpha-D-ribose 1-diphosphate + ATP + H2O + H+ (R01724, EC 6.3.4.21). Catalysed by nicotinate phosphoribosyltransferase: CFSAN002069_04025.
- Nicotinate D-ribonucleotide => Nicotinate D-ribonucleoside. Nicotinate D-ribonucleotide + H2O <=> Nicotinate D-ribonucleoside + Orthophosphate (R03346, EC 3.1.3.5). Catalysed by 5'-nucleotidase: CFSAN002069_05435; 5'/3'-nucleotidase: surE (CFSAN002069_17635); 5'-nucleotidase / UDP-sugar diphosphatase: ushA (CFSAN002069_06375).
- Nicotinate D-ribonucleoside <=> Nicotinate. Nicotinate D-ribonucleoside + Orthophosphate <=> Nicotinate + alpha-D-Ribose 1-phosphate + H+ (R02295, EC 2.4.2.1). Catalysed by purine-nucleoside phosphorylase: CFSAN002069_19650; purine-nucleoside phosphorylase: deoD (CFSAN002069_09350).
- Deamino-NAD+ => Nicotinate D-ribonucleotide. Deamino-NAD+ + H2O <=> AMP + Nicotinate D-ribonucleotide (R03004, EC 3.6.1.22, 3.6.1.9). Catalysed by NAD+ diphosphatase: nudC (CFSAN002069_11285); nucleoside triphosphate diphosphatase: mazG (CFSAN002069_17500).
- Nicotinamide => Nicotinate. Nicotinamide + H2O <=> Nicotinate + Ammonia (R01268, EC 3.5.1.19). Catalysed by nicotinamidase/pyrazinamidase: CFSAN002069_02540.
- NAD+ => Nicotinamide D-ribonucleotide. NAD+ + H2O <=> AMP + Nicotinamide D-ribonucleotide (R00103, EC 3.6.1.22, 3.6.1.9). Catalysed by NAD+ diphosphatase: nudC; nucleoside triphosphate diphosphatase: mazG.
- Nicotinamide D-ribonucleotide <=> NAD+. ATP + Nicotinamide D-ribonucleotide <=> Diphosphate + NAD+ (R00137, EC 2.7.7.1, 2.7.7.18). Catalysed by nicotinate-nucleotide adenylyltransferase: CFSAN002069_05615; HTH-type transcriptional regulator, transcriptional repressor of NAD biosynthesis genes: CFSAN002069_09300.
- NAD+ => NADP+. ATP + NAD+ <=> ADP + NADP+ (R00104, EC 2.7.1.23). Catalysed by NAD+ kinase: ppnK (CFSAN002069_18635).
- NAD+ <=> NADP+. NADPH + NAD+ <=> NADP+ + NADH (R00112, EC 1.6.1.1). Catalysed by NAD(P) transhydrogenase: CFSAN002069_11465.
- NAD+ => Nicotinamide. NAD+ + Histone N6-acetyl-L-lysine + H2O <=> Nicotinamide + Histone-L-lysine + O-Acetyl-ADP-ribose + H+ (R10633, EC 2.3.1.286). Catalysed by NAD-dependent protein deacetylase/lipoamidase: CFSAN002069_02910.
- NAD+ => Nicotinamide. NAD+ + Protein N6-acetyl-L-lysine + H2O <=> Nicotinamide + Protein lysine + O-Acetyl-ADP-ribose + H+ (R10634, EC 2.3.1.286). Catalysed by NAD-dependent protein deacetylase/lipoamidase: CFSAN002069_02910.
- NAD+ <=> NADP+. NADPH + NAD+ + H+ <=> NADP+ + NADH + H+ (R13176, EC 7.1.1.1). Catalysed by proton-translocating NAD(P)+ transhydrogenase subunit alpha: pntA (CFSAN002069_01610); proton-translocating NAD(P)+ transhydrogenase subunit beta: pntB (CFSAN002069_01605).
- Nicotinamide D-ribonucleotide => Nicotinate D-ribonucleotide. Nicotinamide D-ribonucleotide + H2O <=> Nicotinate D-ribonucleotide + Ammonia (R02322, EC 3.5.1.42). Catalysed by nicotinamide-nucleotide amidase: CFSAN002069_18115.
- Nicotinamide D-ribonucleotide => Nicotinamide-beta-riboside. Nicotinamide D-ribonucleotide + H2O <=> Nicotinamide-beta-riboside + Orthophosphate (R02323, EC 3.1.3.5). Catalysed by 5'-nucleotidase: CFSAN002069_05435; 5'/3'-nucleotidase: surE; 5'-nucleotidase / UDP-sugar diphosphatase: ushA.
- Nicotinamide-beta-riboside <=> Nicotinamide. Nicotinamide-beta-riboside + Orthophosphate <=> Nicotinamide + alpha-D-Ribose 1-phosphate (R02294, EC 2.4.2.1). Catalysed by purine-nucleoside phosphorylase: CFSAN002069_19650; purine-nucleoside phosphorylase: deoD.
- Nicotinamide-beta-riboside => Nicotinamide D-ribonucleotide. ATP + Nicotinamide-beta-riboside <=> ADP + Nicotinamide D-ribonucleotide (R02324, EC 2.7.1.22). Catalysed by HTH-type transcriptional regulator, transcriptional repressor of NAD biosynthesis genes: CFSAN002069_09300.

This pathway is Nicotinate and nicotinamide metabolism - Salmonella enterica subsp. enterica serovar Heidelberg CFSAN002069.
KEGG pathway senh00760
Class: Metabolism > Metabolism of cofactors and vitamins

## Modules complete in this genome
- NAD biosynthesis, aspartate => quinolinate => NAD (M00115)
